SRR9275361.asm1 (Gibbons-Lab/2021_microbiome_course_data): Carbohydrate Metabolism
Organism: an organism or community that the file does not name
5 reactions and 2 genes.
The model file names no subsystems; reactions are grouped by the subsystem or pathway that their identifiers have in BiGG, VMH, KEGG or MetaCyc, so a group may be only a fragment of its pathway.

- D-Glucose ⇌ Beta-D-Glucose in the cytosol. Alpha-D-Glucose 1-epimerase, no gene assigned.
- ATP + Beta-D-Glucose → ADP + Beta D glucose 6 phosphate + H+ in the cytosol. ATP D-glucose 6-phosphotransferase, encoded by k141_87_42.
- ATP + D-Glucose → ADP + D-Glucose 6-phosphate + H+ in the cytosol. Hexokinase (D-glucose:ATP), encoded by k141_87_42.
- ATP + D-Fructose → ADP + D-Fructose 6-phosphate + H+ in the cytosol. Hexokinase (D-fructose:ATP), encoded by k141_57_7.
- ATP + D-Ribose → ADP + Alpha-D-Ribose 5-phosphate + H+ in the cytosol. Ribokinase reversible, encoded by k141_57_7.

Genes: k141_87_42, k141_57_7